One subsystem of Path2Models BMID000000141101, a genome-scale metabolic model of Streptococcus pyogenes serotype M6 (strain ATCC BAA-946 / MGAS10394): 13 reactions and 20 genes.
The model assigns no subsystems; reactions are grouped by the KEGG pathway of their KEGG reaction, so a group may be only a fragment of its pathway. Arrows are two-way because the pipeline did not curate directions.

reaction | equation | compartment | EC | gene rule | PMID
Phosphoenolpyruvate:D-erythrose-4-phosphate C-(1-carboxyvinyl)transferase (phosphate hydrolysing, 2-carboxy-2-oxoethyl-forming) | H2O + D-erythrose 4-phosphate(2-) + phosphoenolpyruvate <=> 7-phospho-2-dehydro-3-deoxy-D-arabino-heptonate + phosphate | intracellular | 2.5.1.54, 4.1.2.15 | M6_Spy1315 or MetaCyc_GHNO_1376_MONOMER | -
2-Dehydro-3-deoxy-D-arabino-heptonate 7-phosphate phosphate-lyase (cyclyzing) | (-)-3-dehydroquinate + phosphate <=> 7-phospho-2-dehydro-3-deoxy-D-arabino-heptonate | intracellular | 4.2.3.4, 4.6.1.3 | M6_Spy1316 or MetaCyc_GHNO_1377_MONOMER | -
chorismate pyruvate-lyase (amino-accepting; anthranilate-forming) | H(+) + anthranilate + H2O + pyruvate <=> NH4(+) + chorismate(2-) | intracellular | 4.1.3.27 | M6_Spy1704 | -
5-O-(1-Carboxyvinyl)-3-phosphoshikimate phosphate-lyase (chorismate-forming) | chorismate(2-) + phosphate <=> 5-O-(1-carboxylatovinyl)-3-phosphonatoshikimate | intracellular | 4.2.3.5 | M6_Spy0642 or MetaCyc_GHNO_699_MONOMER | -
Phosphoenolpyruvate:3-phosphoshikimate 5-O-(1-carboxyvinyl)-transferase | 3-phosphoshikimate + phosphoenolpyruvate <=> 5-O-(1-carboxylatovinyl)-3-phosphonatoshikimate + phosphate | intracellular | 2.5.1.19 | M6_Spy1073 or MetaCyc_GHNO_1133_MONOMER | -
Chorismate pyruvate-lyase (amino-accepting) | H(+) + anthranilate + pyruvate + L-glutamate <=> chorismate(2-) + L-glutamine zwitterion | intracellular | 4.1.3.27 | M6_Spy1704 or MetaCyc_GHNO_1784_MONOMER | -
Chorismate pyruvatemutase | chorismate(2-) <=> prephenate | intracellular | 5.4.99.5 | M6_Spy0569 | -
ATP:shikimate 3-phosphotransferase | H(+) + 3-phosphoshikimate + ADP <=> ATP + shikimate | intracellular | 2.7.1.71 | M6_Spy1072 or MetaCyc_GHNO_1132_MONOMER | -
Shikimate:NADP+ 3-oxidoreductase | H(+) + NADPH + 3-Dehydroshikimate <=> NADP(+) + shikimate | intracellular | 1.1.1.25, 1.1.1.282 | M6_Spy0475 or M6_Spy1321 or MetaCyc_GHNO_1382_MONOMER or MetaCyc_GHNO_531_MONOMER | -
Shikimate:pyrroloquinoline-quinone 3-oxidoreductase | 3-Dehydroshikimate + pyrroloquinoline quinol(3-) <=> pyrroloquinoline quinone + shikimate | intracellular | 1.1.5.8, 1.1.99.25 | M6_Spy0475 or M6_Spy1321 | -
shikimate:NAD+ 3-oxidoreductase | H(+) + NADH(2-) + 3-Dehydroshikimate <=> shikimate + NAD(+) | intracellular | 1.1.1.-, 1.1.1.25, 1.1.1.282 | M6_Spy0475 or M6_Spy1321 | -
3-Dehydroquinate hydro-lyase | H2O + 3-Dehydroshikimate <=> (-)-3-dehydroquinate | intracellular | 4.2.1.10 | M6_Spy0641 or MetaCyc_GHNO_698_MONOMER | -
L-Phenylalanine:2-oxoglutarate aminotransferase | 2-oxoglutarate + L-phenylalanine <=> keto-phenylpyruvate + L-glutamate | intracellular | 2.6.1.1, 2.6.1.24, 2.6.1.42, 2.6.1.5, 2.6.1.57, 2.6.1.58, 2.6.1.60, 2.6.1.7, 2.6.1.9 | MetaCyc_GHNO_613_MONOMER | -

Subsystem: Phenylalanine, tyrosine and tryptophan biosynthesis